AGORA2 Streptococcus agalactiae GB00002: Reactions with no subsystem
Organism: Streptococcus agalactiae GB00002
14 reactions and 18 genes.

1. ATP synthase (four protons for one ATP) (ATPS4), EC 3.6.3.14
   ADP [cytosol] + 4 H+ [extracellular space] + phosphate [cytosol] -> ATP [cytosol] + H2O [cytosol] + 3 H+ [cytosol]
   Genes: SAG0300_RS114875 and unknown gene and SAG0300_RS114870 and unknown genes and SAG0300_RS114885 and (QOR44_RS04140 [WP_000068053.1] or SAG0300_RS114865) and unknown gene and SAG0300_RS114880

2. cytochrome oxidase bd (ubiquinol-8: 2 protons) (CYTBD), EC 1.10.3.14
   2 H+ [cytosol] + 0.5 O2 [cytosol] + Ubiquinol-8 [cytosol] -> H2O [cytosol] + 2 H+ [extracellular space] + Ubiquinone-8 [cytosol]
   Genes: 1154891.3.1664.peg or 1154891.3.1665.peg

3. flavin reductase (NAD) (FLVRx), EC 1.5.1.36, 1.5.1.41
   H+ + NADH + Riboflavin -> NAD+ + Reduced riboflavin  (cytosol)
   Genes: SAG0300_RS118380

4. ferredoxin oxidoreductase (FRDOr), EC 1.18.1.2
   Reduced ferredoxin + NADP+ <-> Oxidized ferredoxin + H+ + NADPH  (cytosol)
   Genes: WP_001044158.1

5. hydrogenase (ubiquinone-8: 2 protons) (HYD1), EC 1.12.99.6
   Hydrogen [cytosol] + 2 H+ [cytosol] + Ubiquinone-8 [cytosol] -> 2 H+ [extracellular space] + Ubiquinol-8 [cytosol]
   Genes: (SAG0300_RS111600 or WP_000151500.1) and unknown genes

6. NADH dehydrogenase (ubiquinone-8 ) (NADH5), EC 1.6.5.3
   H+ + NADH + Ubiquinone-8 -> NAD+ + Ubiquinol-8  (cytosol)
   Genes: QOR44_RS02615 [WP_000367664.1] or SAG0300_RS111605 or SAG0300_RS115380 or WP_000659000.1

7. NADH dehydrogenase (ubiquinone-8 & 3.5 protons) (NADH6), EC 1.6.5.3
   4.5 H+ [cytosol] + NADH [cytosol] + Ubiquinone-8 [cytosol] -> 3.5 H+ [extracellular space] + NAD+ [cytosol] + Ubiquinol-8 [cytosol]
   Genes: nox [WP_000036813.1]

8. NADH dehydrogenase (demethylmenaquinone-8 & 2.8 protons) (NADH8), EC 1.6.5.3
   2-Demethylmenaquinone 8 [cytosol] + 3.8 H+ [cytosol] + NADH [cytosol] -> 2-Demethylmenaquinol 8 [cytosol] + 2.8 H+ [extracellular space] + NAD+ [cytosol]
   Genes: nox [WP_000036813.1]

9. NADH dehydrogenase (demethylmenaquinone-8 & 0 protons) (NADH9), EC 1.6.5.3
   2-Demethylmenaquinone 8 + H+ + NADH -> 2-Demethylmenaquinol 8 + NAD+  (cytosol)
   Genes: QOR44_RS02615 [WP_000367664.1] or SAG0300_RS111605 or SAG0300_RS115380 or WP_000659000.1

10. sn-glycerol 3-phosphate:quinone oxidoreductase (SNG3PQOR)
   Glycerol 3-phosphate + Chinone <-> Dihydroxyacetone phosphate + Hydroquinone  (cytosol)
   Genes: WP_000166109.1

11. cytochrome oxidase bd (menaquinol-8: 2 protons) (CYTBD2), EC 1.10.3.12
   2 H+ [cytosol] + Menaquinol 8 [cytosol] + 0.5 O2 [cytosol] -> H2O [cytosol] + 2 H+ [extracellular space] + Menaquinone 8 [cytosol]
   Genes: 1154891.3.1664.peg or 1154891.3.1665.peg

12. NADH dehydrogenase (menaquinone-8 & 0 protons) (NADH10), EC 1.6.5.3
   H+ + Menaquinone 8 + NADH -> Menaquinol 8 + NAD+  (cytosol)
   Genes: SAG0300_RS115380 or WP_000659000.1 or SAG0300_RS111605 or QOR44_RS02615 [WP_000367664.1]

13. NADH dehydrogenase (menaquinone-8 & 2 protons) (NADH7), EC 1.6.5.3
   3 H+ [cytosol] + Menaquinone 8 [cytosol] + NADH [cytosol] -> 2 H+ [extracellular space] + Menaquinol 8 [cytosol] + NAD+ [cytosol]
   Genes: nox [WP_000036813.1]

14. bio1
   0.0079397 10-Formyltetrahydrofolate + 0.0079397 2-Demethylmenaquinone 8 + 0.0079397 5-Methyltetrahydrofolate + 0.0079397 acyl carrier protein + 0.0018061 Peptidoglycan polymer (n subunits) + 0.0079397 Adenosylcobalamin + 0.0018061 Anteisoheptadecanoyllipoteichoic acid (n=24), linked, unsubstituted + 0.0018061 Anteisoheptadecanoyllipoteichoic acid (n=24), linked, N-acetyl-D-glucosamine + 0.0018061 Anteisoheptadecanoyllipoteichoic acid (n=24), linked, D-alanine substituted + 0.0018061 Anteisoheptadecanoyllipoteichoic acid (n=24), linked, glucose substituted + 0.26756 L-alanine + 0.0079397 S-Adenosyl-L-methionine + 0.1934 L-arginine + 0.14833 L-asparagine + 0.14833 L-aspartate + 41.2914 ATP + 0.0079397 calcium(2+) + 0.0079397 Chloride + 0.0085871 cardiolipin (tetraoctadecanoyl, n-C18:0) + 0.0085871 cardiolipin (14-methyl-hexadecanoyl, anteiso-C17) + 0.0085871 cardiolipin (15-methyl-hexadecanoyl, iso-C17) + 0.0079397 CoA + 0.0079397 Co2+ + 0.026124 CTP + 0.0079397 Cu2+ + 0.056954 L-cysteine + 0.017444 dATP + 0.009434 dCTP + 0.009434 dGTP + DNA replication + 0.017444 dTTP + 0.0079397 FAD + 0.0079397 Fe2+ + 0.0079397 Fe3+ + 0.261 L-glutamine + 0.261 L-glutamate + 0.40933 Glycine + 0.0018061 glycerol teichoic acid (n=45), linked, unsubstituted + 0.0018061 glycerol teichoic acid (n=45), linked, D-ala substituted + 0.0018061 glycerol teichoic acid (n=45), linked, glucose substituted + 0.0079397 Reduced glutathione + 0.042403 GTP + 41.257 H+ + 0.081948 L-histidine + 0.0018061 Isoheptadecanoyllipoteichoic acid (n=24), linked, unsubstituted + 0.0018061 Isoheptadecanoyllipoteichoic acid (n=24), linked, N-acetyl-D-glucosamine + 0.0018061 Isoheptadecanoyllipoteichoic acid (n=24), linked, D-alanine substituted + 0.0018061 Isoheptadecanoyllipoteichoic acid (n=24), linked, glucose substituted + 0.27043 L-isoleucine + 0.0079397 potassium + 0.34746 L-leucine + 0.3237 L-lysine + 0.1135 L-methionine + 0.0079397 magnesium + 0.0079397 Mn2+ + 0.0079397 Menaquinone 8 + 0.0079397 NAD+ + 0.0079397 NADP+ + 0.0085871 phosphatidylethanolamine (dioctadecanoyl, n-C18:0) + 0.0085871 Phosphatidylethanolamine (14-methyl-hexadecanoyl, anteiso-C17) + 0.0085871 Phosphatidylethanolamine (15-methyl-hexadecanoyl, iso-C17) + 0.0085871 Phosphatidylglycerol (dioctadecanoyl, n-C18:0) + 0.0085871 Phosphatidylglycerol (14-methyl-hexadecanoyl, anteiso-C17) + 0.0085871 Phosphatidylglycerol (15-methyl-hexadecanoyl, iso-C17) + 0.17619 L-phenylalanine + 0.0079397 Protoheme + 0.16103 L-proline + Protein biosynthesis + 0.0079397 Putrescine + 0.0079397 Pyridoxal 5-phosphate + 0.0079397 Ubiquinone-8 + 0.0079397 Riboflavin + RNA transcription + 0.21675 L-serine + 0.0079397 Siroheme + 0.0079397 sulfate + 0.0079397 Spermidine + 0.0018061 Stearoyllipoteichoic acid (n=24), linked, unsubstituted + 0.0018061 Stearoyllipoteichoic acid (n=24), linked, N-acetyl-D-glucosamine + 0.0018061 Stearoyllipoteichoic acid (n=24), linked, D-alanine substituted + 0.0018061 Stearoyllipoteichoic acid (n=24), linked, glucose substituted + 0.0018061 minor teichoic acid (acetylgalactosamine glucose phosphate, n=30) + 0.0079397 5,6,7,8-Tetrahydrofolate + 0.0079397 Thiamine diphosphate + 0.18684 L-threonine + 0.054496 L-tryptophan + 0.11104 L-tyrosine + 0.0018061 Undecaprenyl diphosphate + 0.028225 UTP + 0.30772 L-valine + 0.0079397 Zinc -> 0.0072242 Peptidoglycan polymer (n-1 subunits) + 41.257 ADP + 0.0079397 apoprotein + Produced biomass + 0.0079397 Cobinamide + 0.0079397 5,6-Dimethylbenzimidazole + 45.354 H2O + 41.2491 phosphate + 0.1849 Diphosphate  (cytosol)

Genes: SAG0300_RS114875, SAG0300_RS114870, SAG0300_RS114885, QOR44_RS04140, SAG0300_RS114865, SAG0300_RS114880, 1154891.3.1664.peg, 1154891.3.1665.peg, SAG0300_RS118380, WP_001044158.1, SAG0300_RS111600, WP_000151500.1, SAG0300_RS115380, WP_000659000.1, SAG0300_RS111605, QOR44_RS02615, nox, WP_000166109.1